One subsystem of AGORA2 Acinetobacter baumannii IS 143, a genome-scale metabolic model of Acinetobacter baumannii IS 143, version 2.01: 4 reactions and 2 genes.

reaction | equation | compartment | EC | gene rule | PMID
salicylate,NADH:oxygen oxidoreductase | 4-Hydroxymethylsalicylate + 2 H+ + NADH + O2 → 4-Hydroxymethylcatechol + CO2 + H2O + NAD+ | cytosol | 1.14.13.1 | ACINIS143_RS19315 | -
salicylate,NADH:oxygen oxidoreductase | 2 H+ + m-Cresotic acid + NADH + O2 → 4-Methylcatechol + CO2 + H2O + NAD+ | cytosol | 1.14.13.1 | ACINIS143_RS19315 | -
Acetyl-CoA:acetoacetyl-CoA transferase, alpha subunit (EC 2.8.3.8) | Naphthyl-2-methyl-succinic acid + Succinyl-CoA ⇌ Naphthyl-2-methyl-succinyl-CoA + Succinate | cytosol | 2.8.3.- | ACINIS143_RS15700 and unknown gene | -
salicylate,NADH:oxygen oxidoreductase | 3-Methylsalicylate + 2 H+ + NADH + O2 → 3-Methylcatechol + CO2 + H2O + NAD+ | cytosol | 1.14.13.1 | ACINIS143_RS19315 | -

Genes: ACINIS143_RS19315, ACINIS143_RS15700

Subsystem: Naphthalene degradation